Lactobacillus plantarum strain Lp510 (Tjmoutinho/Lactobacillus): Retinol metabolism
Organism: Lactiplantibacillus plantarum
4 reactions and 6 genes.
The model file names no subsystems; reactions are grouped by the subsystem or pathway that their identifiers have in BiGG, VMH, KEGG or MetaCyc, so a group may be only a fragment of its pathway.

1. Palmitoyl-CoA:retinol O-acyltransferase (rxn01701_c), EC 2.3.1.76
   Palmitoyl-CoA + Retinol <=> CoA + Retinol palmitate  (cytosol)
   Genes: 1590_._587_._peg_._3348

2. Acyl-CoA:retinol O-acyltransferase (rxn06160_c), EC 2.3.1.76
   Retinol + Acyl-CoA <=> CoA + H+ + Retinyl ester  (cytosol)
   Genes: 1590_._587_._peg_._3348

3. Retinol:NAD+ oxidoreductase (rxn01530_c), EC 1.1.1.1, 1.1.1.105
   NAD + Retinol <=> NADH + H+ + Retinal  (cytosol)
   Genes: 1590_._587_._peg_._1969 or 1590_._587_._peg_._2129 or 1590_._587_._peg_._2675 or 1590_._587_._peg_._2880 or 1590_._587_._peg_._911

4. Palmitoyl-CoA:retinol O-acyltransferase (rxn11892_c), EC 2.3.1.76
   Palmitoyl-CoA + 11-cis-Retinol <=> CoA + 11-cis-Retinyl palmitate  (cytosol)
   Genes: 1590_._587_._peg_._3348